# Pentose phosphate pathway - Chlamydia trachomatis RC-L2(s)/3
KEGG pathway ctrw00030
Organism: Chlamydia trachomatis RC-L2(s)/3 (Prokaryotes > Bacteria > Chlamydiota > Chlamydia)
Genes are placed on KEGG's reference pathway by orthology. The organism may not use every step.
Class: Metabolism > Carbohydrate metabolism

The pentose phosphate pathway is a process of glucose turnover that produces NADPH as reducing equivalents and pentoses as essential parts of nucleotides. There are two different phases in the pathway. One is irreversible oxidative phase in which glucose-6P is converted to ribulose-5P by oxidative decarboxylation, and NADPH is generated. The other is reversible non-oxidative phase in which phosphorylated sugars are interconverted to generate xylulose-5P, ribulose-5P, and ribose-5P. Phosphoribosyl pyrophosphate (PRPP) formed from ribose-5P is an activated compound used in the biosynthesis of histidine and purine/pyrimidine nucleotides. This pathway map also shows the Entner-Doudoroff pathway where 6-P-gluconate is dehydrated and then cleaved into pyruvate and glyceraldehyde-3P.

Pentose phosphate pathway (Pentose phosphate cycle) (module M00004, complete in this genome)
(1) beta-D-Glucose 6-phosphate => D-Glucono-1,5-lactone 6-phosphate. beta-D-Glucose 6-phosphate + NADP+ <=> D-Glucono-1,5-lactone 6-phosphate + NADPH + H+ (R02736, EC 1.1.1.363, 1.1.1.49). Catalysed by glucose-6-phosphate 1-dehydrogenase: CTRC3_00975. Alternatively: beta-D-Glucose 6-phosphate + NAD+ <=> D-Glucono-1,5-lactone 6-phosphate + NADH + H+ (R10907, EC 1.1.1.363). Catalysed by glucose-6-phosphate 1-dehydrogenase: CTRC3_00975.
(2) D-Glucono-1,5-lactone 6-phosphate => 6-Phospho-D-gluconate. D-Glucono-1,5-lactone 6-phosphate + H2O <=> 6-Phospho-D-gluconate (R02035, EC 3.1.1.31). Catalysed by 6-phosphogluconolactonase: CTRC3_00980.
(3) 6-Phospho-D-gluconate => D-Ribulose 5-phosphate. 6-Phospho-D-gluconate + NADP+ <=> D-Ribulose 5-phosphate + CO2 + NADPH + H+ (R01528, EC 1.1.1.44). Catalysed by 6-phosphogluconate dehydrogenase: CTRC3_00335. Alternatively: 6-Phospho-D-gluconate + NAD+ <=> D-Ribulose 5-phosphate + CO2 + NADH + H+ (R10221, EC 1.1.1.343). Catalysed by 6-phosphogluconate dehydrogenase: CTRC3_00335.
(4) D-Ribulose 5-phosphate <=> D-Xylulose 5-phosphate (R01529, EC 5.1.3.1). Catalysed by ribulose-phosphate 3-epimerase: CTRC3_00640.
(5) From the product of step 3: D-Ribulose 5-phosphate <=> D-Ribose 5-phosphate. D-Ribose 5-phosphate <=> D-Ribulose 5-phosphate (R01056, EC 5.3.1.6). Catalysed by ribose 5-phosphate isomerase A: CTRC3_01115.
(6) D-Ribose 5-phosphate + D-Xylulose 5-phosphate <=> Sedoheptulose 7-phosphate + D-Glyceraldehyde 3-phosphate. Sedoheptulose 7-phosphate + D-Glyceraldehyde 3-phosphate <=> D-Ribose 5-phosphate + D-Xylulose 5-phosphate (R01641, EC 2.2.1.1). Catalysed by transketolase: CTRC3_04015.
(7) Sedoheptulose 7-phosphate + D-Glyceraldehyde 3-phosphate <=> D-Erythrose 4-phosphate + D-Fructose 6-phosphate (R08575, EC 2.2.1.2). Catalysed by transaldolase: CTRC3_01625.
(8) D-Erythrose 4-phosphate + D-Xylulose 5-phosphate <=> D-Fructose 6-phosphate + D-Glyceraldehyde 3-phosphate. D-Fructose 6-phosphate + D-Glyceraldehyde 3-phosphate <=> D-Erythrose 4-phosphate + D-Xylulose 5-phosphate (R01067, EC 2.2.1.1). Catalysed by transketolase: CTRC3_04015.
(9) D-Fructose 6-phosphate <=> alpha-D-Glucose 6-phosphate. alpha-D-Glucose 6-phosphate <=> D-Fructose 6-phosphate (R13199, EC 5.3.1.9). Catalysed by glucose-6-phosphate isomerase: pgi (CTRC3_02000).
(10) alpha-D-Glucose 6-phosphate <=> beta-D-Glucose 6-phosphate (R02739, EC 5.3.1.9). Catalysed by glucose-6-phosphate isomerase: pgi.

Further reactions
  D-Fructose 6-phosphate => D-Fructose 1,6-bisphosphate. ATP + D-Fructose 6-phosphate <=> ADP + D-Fructose 1,6-bisphosphate (R00756, EC 2.7.1.11). Catalysed by 6-phosphofructokinase 1: CTRC3_01075.
  D-Fructose 1,6-bisphosphate <=> D-Glyceraldehyde 3-phosphate. D-Fructose 1,6-bisphosphate <=> Glycerone phosphate + D-Glyceraldehyde 3-phosphate (R01068, EC 4.1.2.13). Catalysed by fructose-bisphosphate aldolase, class I: CTRC3_01125.
  D-Fructose 6-phosphate <=> D-Fructose 1,6-bisphosphate. Diphosphate + D-Fructose 6-phosphate <=> Orthophosphate + D-Fructose 1,6-bisphosphate (R00764, EC 2.7.1.90). Catalysed by diphosphate-dependent phosphofructokinase: CTRC3_01085.
  alpha-D-Glucose 6-phosphate <=> beta-D-Fructose 6-phosphate (R02740, EC 5.3.1.9). Catalysed by glucose-6-phosphate isomerase: pgi.

Modules complete in this genome
  Pentose phosphate pathway (Pentose phosphate cycle) (M00004)
  Pentose phosphate pathway, oxidative phase, glucose-6P => ribulose-5P (M00006)
  Pentose phosphate pathway, non-oxidative phase, fructose-6P => ribose-5P (M00007)
